Pathway: Cyanoamino acid metabolism - Cupriavidus necator NH9
KEGG pathway cuh00460
Organism: Cupriavidus necator NH9 (Prokaryotes > Bacteria > Betaproteobacteria > Cupriavidus)
The steps and any description are KEGG's general ones. This genome's genes are matched to them by orthology.
Class: Metabolism > Metabolism of other amino acids

Reactions
  L-Asparagine => L-Aspartate. L-Asparagine + H2O <=> L-Aspartate + Ammonia (R00485, EC 3.5.1.1). Catalysed by L-asparaginase: BJN34_11630; L-asparaginase / beta-aspartyl-peptidase: BJN34_10695.
  3-Cyano-L-alanine => gamma-Glutamyl-beta-cyanoalanine. 3-Cyano-L-alanine + L-Glutamate <=> gamma-Glutamyl-beta-cyanoalanine + H2O (R03970, EC 2.3.2.2). Catalysed by gamma-glutamyltranspeptidase / glutathione hydrolase: BJN34_05810, BJN34_14960, BJN34_22185.
  3-Aminopropiononitrile => gamma-Glutamyl-beta-aminopropiononitrile. 3-Aminopropiononitrile + L-Glutamate <=> gamma-Glutamyl-beta-aminopropiononitrile + H2O (R03971, EC 2.3.2.2). Catalysed by gamma-glutamyltranspeptidase / glutathione hydrolase: BJN34_05810, BJN34_14960, BJN34_22185.
  Dhurrin => (S)-4-Hydroxymandelonitrile. Dhurrin + H2O <=> (S)-4-Hydroxymandelonitrile + beta-D-Glucose (R10035, EC 3.2.1.21). Catalysed by beta-glucosidase: BJN34_30765.
  Glycine <=> L-Serine. 5,10-Methylenetetrahydrofolate + Glycine + H2O <=> Tetrahydrofolate + L-Serine (R00945, EC 2.1.2.1). Catalysed by glycine hydroxymethyltransferase: glyA (BJN34_15255).
  Prunasin => Mandelonitrile. Prunasin + H2O <=> Mandelonitrile + D-Glucose (R02558, EC 3.2.1.21). Catalysed by beta-glucosidase: BJN34_30765.
  Amygdalin => Prunasin. Prunasin + D-Glucose <=> Amygdalin + H2O (R02985, EC 3.2.1.21). Catalysed by beta-glucosidase: BJN34_30765.
  Lotaustralin => (2R)-2-Hydroxy-2-methylbutanenitrile. Lotaustralin + H2O <=> (2R)-2-Hydroxy-2-methylbutanenitrile + beta-D-Glucose (R10039, EC 3.2.1.21). Catalysed by beta-glucosidase: BJN34_30765.
  Linamarin => Acetone cyanohydrin. Linamarin + H2O <=> Acetone cyanohydrin + beta-D-Glucose (R10040, EC 3.2.1.21). Catalysed by beta-glucosidase: BJN34_30765.
